One subsystem of FNEB6-bin-1 (celawson87/reverseEcology), a genome-scale metabolic model of an organism or community that the file does not name: 8 reactions and 5 genes.
The model file names no subsystems; reactions are grouped by the subsystem or pathway that their identifiers have in BiGG, VMH, KEGG or MetaCyc, so a group may be only a fragment of its pathway.

- NADP + 5-Methyltetrahydrofolate <=> NADPH + H+ + 5-10-Methylenetetrahydrofolate in the cytosol. 5-methyltetrahydrofolate:NADP+ oxidoreductase (EC 1.5.1.20), encoded by FNEB6-bin-1_CDS_2653.
- NADP + 5-10-Methylenetetrahydrofolate <=> NADPH + 5-10-Methenyltetrahydrofolate in the cytosol. 5,10-methylenetetrahydrofolate:NADP+ oxidoreductase (EC 1.5.1.5), encoded by FNEB6-bin-1_CDS_1816 and FNEB6-bin-1_CDS_1816.
- H2O + 5-10-Methenyltetrahydrofolate <=> H+ + 10-Formyltetrahydrofolate in the cytosol. 5,10-Methenyltetrahydrofolate 5-hydrolase(decyclizing) (EC 3.5.4.9), encoded by FNEB6-bin-1_CDS_1816 and FNEB6-bin-1_CDS_1816.
- 2 H+ + Tetrahydrofolate + N-Formyl-GAR <=> H2O + 5-10-Methenyltetrahydrofolate + GAR in the cytosol. rxn03005 (EC 2.1.2.2), encoded by FNEB6-bin-1_CDS_1818.
- H2O + 5-10-Methenyltetrahydrofolate <=> H+ + 5-Formyltetrahydrofolate in the cytosol. S Aminomethyldihydrolipoylprotein 6S tetrahydrofolate aminomethyltransferase ammonia forming (EC 2.1.2.10), encoded by FNEB6-bin-1_CDS_1818.
- L-Glutamate + 5-Formyltetrahydrofolate <=> H+ + Tetrahydrofolate + N-Formyl-L-glutamate in the cytosol. 5-Formyltetrahydrofolate:L-glutamate N-formiminotransferase (EC 2.1.2.5), encoded by FNEB6-bin-1_CDS_2850.
- ATP + 5-Formyltetrahydrofolate => ADP + Phosphate + 5-10-Methenyltetrahydrofolate in the cytosol. 5-Formyltetrahydrofolate cyclo-ligase (ADP-forming) (EC 6.3.3.2), encoded by FNEB6-bin-1_CDS_2330.
- NAD + 5-Methyltetrahydrofolate <=> NADH + H+ + 5-10-Methylenetetrahydrofolate in the cytosol. 5-methyltetrahydrofolate:NAD+ oxidoreductase (EC 1.5.1.20), encoded by FNEB6-bin-1_CDS_2653.

Subsystem: One carbon pool by folate